Lactobacillus reuteri strain 609d (Tjmoutinho/Lactobacillus): Arginine and proline metabolism
Organism: Limosilactobacillus reuteri
18 reactions and 14 genes.
The model file names no subsystems; reactions are grouped by the subsystem or pathway that their identifiers have in BiGG, VMH, KEGG or MetaCyc, so a group may be only a fragment of its pathway.

reaction | equation | compartment | EC | gene rule | PMID
rxn00179_c: ATP:L-glutamate 5-phosphotransferase | ATP + L-Glutamate <-> ADP + L-Glutamyl 5-phosphate | cytosol | 2.7.2.11 | 1598_._319_._peg_._1325 | -
rxn02373_c: L-glutamate-5-semialdehyde:NADP+ 5-oxidoreductase (phosphorylating) | NADPH + H+ + L-Glutamyl 5-phosphate -> NADP + Phosphate + L-Glutamate5-semialdehyde | cytosol | 1.2.1.41 | 1598_._319_._peg_._1326 | -
rxn02374_c: L-glutamate 5-semialdehyde dehydratase (spontaneous) | L-Glutamate5-semialdehyde -> H2O + H+ + 1-Pyrroline-5-carboxylate | cytosol | - | - | -
rxn00931_c: L-Proline:NADP+ 5-oxidoreductase | NADP + L-Proline <-> NADPH + 2 H+ + 1-Pyrroline-5-carboxylate | cytosol | 1.5.1.2 | 1598_._319_._peg_._1327 or 1598_._319_._peg_._990 | -
rxn00929_c: L-Proline:NAD+ 5-oxidoreductase | NAD + L-Proline <-> NADH + 2 H+ + 1-Pyrroline-5-carboxylate | cytosol | 1.5.1.2 | 1598_._319_._peg_._1327 or 1598_._319_._peg_._990 | -
rxn00467_c: L-Ornithine:2-oxo-acid aminotransferase | L-Glutamate + L-Glutamate5-semialdehyde -> 2-Oxoglutarate + Ornithine | cytosol | 2.6.1.13 | - | -
rxn00470_c: L-ornithine carboxy-lyase (putrescine-forming) | Ornithine + H+ -> CO2 + Putrescine | cytosol | 4.1.1.17 | 1598_._319_._peg_._2025 | -
rxn00469_c: N2-Acetyl-L-ornithine amidohydrolase | H2O + N-Acetylornithine <-> Acetate + Ornithine | cytosol | 3.5.1.14, 3.5.1.16 | 1598_._319_._peg_._1080 or 1598_._319_._peg_._1177 | -
rxn01019_c: Carbamoyl-phosphate:L-ornithine carbamoyltransferase | Ornithine + Carbamoylphosphate -> Phosphate + H+ + Citrulline | cytosol | 2.1.3.3 | 1598_._319_._peg_._1228 | -
rxn02090_c: Creatinine iminohydrolase | H2O + H+ + Creatinine <-> NH3 + N-Methylhydantoin | cytosol | 3.5.4.1, 3.5.4.21 | 1598_._319_._peg_._136 | -
rxn01635_c: 1-Pyrroline-4-hydroxy-2-carboxylate aminohydrolase (decyclizing) | NH3 + 2,5-Dioxopentanoate -> H2O + H+ + 1-Pyrroline-4-hydroxy-2-carboxylate | cytosol | 3.5.4.22 | 1598_._319_._peg_._138 | -
rxn05127_c: gamma-glutamyl-gamma aminobutyric acid dehydrogenase | H2O + NADP + gamma-glutamyl-gamma-butyraldehyde -> NADPH + 2 H+ + gamma-Glutamyl-GABA | cytosol | 1.2.1.- | 1598_._319_._peg_._2031 | -
rxn00395_c: L-Arginine iminohydrolase | H2O + L-Arginine -> NH3 + Citrulline | cytosol | 3.5.3.6 | 1598_._319_._peg_._1214 or 1598_._319_._peg_._1214 | -
rxn02275_c: 4-Guanidinobutanamide amidohydrolase | H2O + 4-Guanidinobutanamide -> NH3 + 4-Guanidinobutanoate | cytosol | 3.5.1.4 | 1598_._319_._peg_._1324 | -
rxn01462_c: 4-Guanidinobutanoate amidinohydrolase | H2O + 4-Guanidinobutanoate <-> Urea + GABA | cytosol | 3.5.3.7 | 1598_._319_._peg_._518 | -
rxn01851_c: 4-aminobutanal:NAD+ 1-oxidoreductase | H2O + NAD + 4-Aminobutanal -> NADH + 2 H+ + GABA | cytosol | 1.2.1.-, 1.2.1.19, 1.2.1.3 | 1598_._319_._peg_._2031 | -
rxn05126_c: rxn05126 | H2O + NAD + gamma-glutamyl-gamma-butyraldehyde -> NADH + 2 H+ + gamma-Glutamyl-GABA | cytosol | 1.2.1.- | 1598_._319_._peg_._2031 | -
rxn02927_c: N2-succinyl-L-arginine iminohydrolase (decarboxylating) | 2 H2O + 2 H+ + N2-Succinyl-L-arginine -> CO2 + 2 NH3 + N2-Succinyl-L-ornithine | cytosol | 2.6.1.69, 3.5.3.23 | 1598_._319_._peg_._1214 | -